A KEGG organism pathway
Organism: Escherichia coli LF82 (Prokaryotes > Bacteria > Enterobacteria > Escherichia)
Projected from a reference pathway through KEGG orthologs, so not all of it need apply to this organism.

Reactions
  Trinitrotoluene => 4-Hydroxylamino-2,6-dinitrotoluene. Trinitrotoluene + 2 NADPH + 2 H+ <=> 4-Hydroxylamino-2,6-dinitrotoluene + 2 NADP+ + H2O (R08014, EC 1.-.-.-). Catalysed by nitroreductase: nfsA (LF82_1482); nitroreductase / dihydropteridine reductase: nfsB (LF82_1483); N-ethylmaleimide reductase: nemA (LF82_1476).
  2,4-Diamino-6-nitrotoluene <=> 2,4-Diamino-6-hydroxylaminotoluene (R08034, EC 1.12.99.6). Catalysed by hydrogenase large subunit: hybC (LF82_1057), hyaB (LF82_1050); hydrogenase small subunit: hybO (LF82_1062), hyaA (LF82_1049).
  Trinitrotoluene => 4-Hydroxylamino-2,6-dinitrotoluene. Trinitrotoluene + 2 NADH + 2 H+ <=> 4-Hydroxylamino-2,6-dinitrotoluene + 2 NAD+ + H2O (R08017, EC 1.-.-.-). Catalysed by nitroreductase: nfsA; nitroreductase / dihydropteridine reductase: nfsB; N-ethylmaleimide reductase: nemA.
  Trinitrotoluene => 2-Hydroxylamino-4,6-dinitrotoluene. Trinitrotoluene + 2 NADH + 2 H+ <=> 2-Hydroxylamino-4,6-dinitrotoluene + 2 NAD+ + H2O (R08042, EC 1.-.-.-). Catalysed by nitroreductase: nfsA; nitroreductase / dihydropteridine reductase: nfsB; N-ethylmaleimide reductase: nemA.

Name of this pathway: Nitrotoluene degradation - Escherichia coli LF82
KEGG pathway elf00633
Class: Metabolism > Xenobiotics biodegradation and metabolism
